Fatty acid metabolism - Helicobacter pylori oki898
KEGG pathway hpyj01212
Organism: Helicobacter pylori oki898 (Prokaryotes > Bacteria > Campylobacterota > Helicobacter)
Projected from a reference pathway through KEGG orthologs, so not all of it need apply to this organism.
Only part of this genome's gene assignments is listed here.
Class: Pathway map

## Fatty acid biosynthesis, elongation (module M00083, complete in this genome)
Step 1: Acetyl-[acyl-carrier protein] + Malonyl-[acyl-carrier protein] => Acetoacetyl-[acp]. Acetyl-[acyl-carrier protein] + Malonyl-[acyl-carrier protein] <=> Acetoacetyl-[acp] + CO2 + Acyl-carrier protein (R04355, EC 2.3.1.179). Catalysed by 3-oxoacyl-[acyl-carrier-protein] synthase II: HPOKI898_04230.
Step 2: Acetoacetyl-[acp] => (3R)-3-Hydroxybutanoyl-[acyl-carrier protein]. (3R)-3-Hydroxybutanoyl-[acyl-carrier protein] + NADP+ <=> Acetoacetyl-[acp] + NADPH + H+ (R04533, EC 1.1.1.100). Catalysed by 3-oxoacyl-[acyl-carrier protein] reductase: HPOKI898_04215.
Step 3: (3R)-3-Hydroxybutanoyl-[acyl-carrier protein] => But-2-enoyl-[acyl-carrier protein]. (3R)-3-Hydroxybutanoyl-[acyl-carrier protein] <=> But-2-enoyl-[acyl-carrier protein] + H2O (R04428, EC 4.2.1.59). Catalysed by 3-hydroxyacyl-[acyl-carrier-protein] dehydratase: HPOKI898_00410.
Step 4: But-2-enoyl-[acyl-carrier protein] => Butyryl-[acp]. Butyryl-[acp] + NAD+ <=> But-2-enoyl-[acyl-carrier protein] + NADH + H+ (R04429, EC 1.3.1.9). Catalysed by enoyl-[acyl-carrier protein] reductase I: HPOKI898_01275. Alternatively: Butyryl-[acp] + NADP+ <=> But-2-enoyl-[acyl-carrier protein] + NADPH + H+ (R04430, EC 1.3.1.10). Catalysed by enoyl-[acyl-carrier protein] reductase I: HPOKI898_01275.
Step 5: Butyryl-[acp] + Malonyl-[acyl-carrier protein] => 3-Oxohexanoyl-[acp]. Butyryl-[acp] + Malonyl-[acyl-carrier protein] <=> 3-Oxohexanoyl-[acp] + CO2 + Acyl-carrier protein (R04952, EC 2.3.1.179). Catalysed by 3-oxoacyl-[acyl-carrier-protein] synthase II: HPOKI898_04230.
Step 6: 3-Oxohexanoyl-[acp] => (3R)-3-Hydroxyhexanoyl-[acyl-carrier protein]. (3R)-3-Hydroxyhexanoyl-[acyl-carrier protein] + NADP+ <=> 3-Oxohexanoyl-[acp] + NADPH + H+ (R04953, EC 1.1.1.100). Catalysed by 3-oxoacyl-[acyl-carrier protein] reductase: HPOKI898_04215.
Step 7: (3R)-3-Hydroxyhexanoyl-[acyl-carrier protein] => trans-Hex-2-enoyl-[acp]. (3R)-3-Hydroxyhexanoyl-[acyl-carrier protein] <=> trans-Hex-2-enoyl-[acp] + H2O (R04954, EC 4.2.1.59). Catalysed by 3-hydroxyacyl-[acyl-carrier-protein] dehydratase: HPOKI898_00410.
Step 8: trans-Hex-2-enoyl-[acp] => Hexanoyl-[acp]. Hexanoyl-[acp] + NAD+ <=> trans-Hex-2-enoyl-[acp] + NADH + H+ (R04955, EC 1.3.1.9). Catalysed by enoyl-[acyl-carrier protein] reductase I: HPOKI898_01275. Alternatively: Hexanoyl-[acp] + NADP+ <=> trans-Hex-2-enoyl-[acp] + NADPH + H+ (R04956, EC 1.3.1.10). Catalysed by enoyl-[acyl-carrier protein] reductase I: HPOKI898_01275.
Step 9: Hexanoyl-[acp] + Malonyl-[acyl-carrier protein] => 3-Oxooctanoyl-[acp]. Hexanoyl-[acp] + Malonyl-[acyl-carrier protein] <=> 3-Oxooctanoyl-[acp] + CO2 + Acyl-carrier protein (R04957, EC 2.3.1.179). Catalysed by 3-oxoacyl-[acyl-carrier-protein] synthase II: HPOKI898_04230.
Step 10: 3-Oxooctanoyl-[acp] => (3R)-3-Hydroxyoctanoyl-[acyl-carrier protein]. (3R)-3-Hydroxyoctanoyl-[acyl-carrier protein] + NADP+ <=> 3-Oxooctanoyl-[acp] + NADPH + H+ (R04536, EC 1.1.1.100). Catalysed by 3-oxoacyl-[acyl-carrier protein] reductase: HPOKI898_04215.
Step 11: (3R)-3-Hydroxyoctanoyl-[acyl-carrier protein] => trans-Oct-2-enoyl-[acp]. (3R)-3-Hydroxyoctanoyl-[acyl-carrier protein] <=> trans-Oct-2-enoyl-[acp] + H2O (R04537, EC 4.2.1.59). Catalysed by 3-hydroxyacyl-[acyl-carrier-protein] dehydratase: HPOKI898_00410.
Step 12: trans-Oct-2-enoyl-[acp] => Octanoyl-[acp]. Octanoyl-[acp] + NAD+ <=> trans-Oct-2-enoyl-[acp] + NADH + H+ (R04958, EC 1.3.1.9). Catalysed by enoyl-[acyl-carrier protein] reductase I: HPOKI898_01275. Alternatively: Octanoyl-[acp] + NADP+ <=> trans-Oct-2-enoyl-[acp] + NADPH + H+ (R04959, EC 1.3.1.10). Catalysed by enoyl-[acyl-carrier protein] reductase I: HPOKI898_01275.
Step 13: Octanoyl-[acp] + Malonyl-[acyl-carrier protein] => 3-Oxodecanoyl-[acp]. Octanoyl-[acp] + Malonyl-[acyl-carrier protein] <=> 3-Oxodecanoyl-[acp] + CO2 + Acyl-carrier protein (R04960, EC 2.3.1.179). Catalysed by 3-oxoacyl-[acyl-carrier-protein] synthase II: HPOKI898_04230.
Step 14: 3-Oxodecanoyl-[acp] => (3R)-3-Hydroxydecanoyl-[acyl-carrier protein]. (3R)-3-Hydroxydecanoyl-[acyl-carrier protein] + NADP+ <=> 3-Oxodecanoyl-[acp] + NADPH (R04534, EC 1.1.1.100). Catalysed by 3-oxoacyl-[acyl-carrier protein] reductase: HPOKI898_04215.
Step 15: (3R)-3-Hydroxydecanoyl-[acyl-carrier protein] => trans-Dec-2-enoyl-[acp]. (3R)-3-Hydroxydecanoyl-[acyl-carrier protein] <=> trans-Dec-2-enoyl-[acp] + H2O (R04535, EC 4.2.1.59). Catalysed by 3-hydroxyacyl-[acyl-carrier-protein] dehydratase: HPOKI898_00410.
Step 16: trans-Dec-2-enoyl-[acp] => Decanoyl-[acp]. Decanoyl-[acp] + NAD+ <=> trans-Dec-2-enoyl-[acp] + NADH + H+ (R04961, EC 1.3.1.9). Catalysed by enoyl-[acyl-carrier protein] reductase I: HPOKI898_01275. Alternatively: Decanoyl-[acp] + NADP+ <=> trans-Dec-2-enoyl-[acp] + NADPH + H+ (R04962, EC 1.3.1.10). Catalysed by enoyl-[acyl-carrier protein] reductase I: HPOKI898_01275.
Step 17: Decanoyl-[acp] + Malonyl-[acyl-carrier protein] => 3-Oxododecanoyl-[acp]. Decanoyl-[acp] + Malonyl-[acyl-carrier protein] <=> 3-Oxododecanoyl-[acp] + CO2 + Acyl-carrier protein (R04963, EC 2.3.1.179). Catalysed by 3-oxoacyl-[acyl-carrier-protein] synthase II: HPOKI898_04230.
Step 18: 3-Oxododecanoyl-[acp] => (3R)-3-Hydroxydodecanoyl-[acyl-carrier protein]. (3R)-3-Hydroxydodecanoyl-[acyl-carrier protein] + NADP+ <=> 3-Oxododecanoyl-[acp] + NADPH + H+ (R04964, EC 1.1.1.100). Catalysed by 3-oxoacyl-[acyl-carrier protein] reductase: HPOKI898_04215.
Step 19: (3R)-3-Hydroxydodecanoyl-[acyl-carrier protein] => trans-Dodec-2-enoyl-[acp]. (3R)-3-Hydroxydodecanoyl-[acyl-carrier protein] <=> trans-Dodec-2-enoyl-[acp] + H2O (R04965, EC 4.2.1.59). Catalysed by 3-hydroxyacyl-[acyl-carrier-protein] dehydratase: HPOKI898_00410.
Step 20: trans-Dodec-2-enoyl-[acp] => Dodecanoyl-[acyl-carrier protein]. Dodecanoyl-[acyl-carrier protein] + NAD+ <=> trans-Dodec-2-enoyl-[acp] + NADH + H+ (R04724, EC 1.3.1.9). Catalysed by enoyl-[acyl-carrier protein] reductase I: HPOKI898_01275. Alternatively: Dodecanoyl-[acyl-carrier protein] + NADP+ <=> trans-Dodec-2-enoyl-[acp] + NADPH + H+ (R04725, EC 1.3.1.10). Catalysed by enoyl-[acyl-carrier protein] reductase I: HPOKI898_01275.
Step 21: Dodecanoyl-[acyl-carrier protein] + Malonyl-[acyl-carrier protein] => 3-Oxotetradecanoyl-[acp]. Dodecanoyl-[acyl-carrier protein] + Malonyl-[acyl-carrier protein] <=> 3-Oxotetradecanoyl-[acp] + CO2 + Acyl-carrier protein (R04726, EC 2.3.1.179). Catalysed by 3-oxoacyl-[acyl-carrier-protein] synthase II: HPOKI898_04230.
Step 22: 3-Oxotetradecanoyl-[acp] => (3R)-3-Hydroxytetradecanoyl-[acyl-carrier protein]. (3R)-3-Hydroxytetradecanoyl-[acyl-carrier protein] + NADP+ <=> 3-Oxotetradecanoyl-[acp] + NADPH + H+ (R04566, EC 1.1.1.100). Catalysed by 3-oxoacyl-[acyl-carrier protein] reductase: HPOKI898_04215.
Step 23: (3R)-3-Hydroxytetradecanoyl-[acyl-carrier protein] => trans-Tetradec-2-enoyl-[acp]. (3R)-3-Hydroxytetradecanoyl-[acyl-carrier protein] <=> trans-Tetradec-2-enoyl-[acp] + H2O (R04568, EC 4.2.1.59). Catalysed by 3-hydroxyacyl-[acyl-carrier-protein] dehydratase: HPOKI898_00410.
Step 24: trans-Tetradec-2-enoyl-[acp] => Tetradecanoyl-[acp]. Tetradecanoyl-[acp] + NAD+ <=> trans-Tetradec-2-enoyl-[acp] + NADH + H+ (R04966, EC 1.3.1.9). Catalysed by enoyl-[acyl-carrier protein] reductase I: HPOKI898_01275. Alternatively: Tetradecanoyl-[acp] + NADP+ <=> trans-Tetradec-2-enoyl-[acp] + NADPH + H+ (R04967, EC 1.3.1.10). Catalysed by enoyl-[acyl-carrier protein] reductase I: HPOKI898_01275.
Step 25: Tetradecanoyl-[acp] + Malonyl-[acyl-carrier protein] => 3-Oxohexadecanoyl-[acp]. Tetradecanoyl-[acp] + Malonyl-[acyl-carrier protein] <=> 3-Oxohexadecanoyl-[acp] + CO2 + Acyl-carrier protein (R04968, EC 2.3.1.179). Catalysed by 3-oxoacyl-[acyl-carrier-protein] synthase II: HPOKI898_04230.
Step 26: 3-Oxohexadecanoyl-[acp] => (3R)-3-Hydroxypalmitoyl-[acyl-carrier protein]. (3R)-3-Hydroxypalmitoyl-[acyl-carrier protein] + NADP+ <=> 3-Oxohexadecanoyl-[acp] + NADPH + H+ (R04543, EC 1.1.1.100). Catalysed by 3-oxoacyl-[acyl-carrier protein] reductase: HPOKI898_04215.
Step 27: (3R)-3-Hydroxypalmitoyl-[acyl-carrier protein] => trans-Hexadec-2-enoyl-[acp]. (3R)-3-Hydroxypalmitoyl-[acyl-carrier protein] <=> trans-Hexadec-2-enoyl-[acp] + H2O (R04544, EC 4.2.1.59). Catalysed by 3-hydroxyacyl-[acyl-carrier-protein] dehydratase: HPOKI898_00410.
Step 28: trans-Hexadec-2-enoyl-[acp] => Hexadecanoyl-[acp]. Hexadecanoyl-[acp] + NAD+ <=> trans-Hexadec-2-enoyl-[acp] + NADH + H+ (R04969, EC 1.3.1.9). Catalysed by enoyl-[acyl-carrier protein] reductase I: HPOKI898_01275. Alternatively: Hexadecanoyl-[acp] + NADP+ <=> trans-Hexadec-2-enoyl-[acp] + NADPH + H+ (R04970, EC 1.3.1.10). Catalysed by enoyl-[acyl-carrier protein] reductase I: HPOKI898_01275.

## Fatty acid biosynthesis, initiation (module M00082, partly present)
Step 1: Acetyl-CoA => Malonyl-CoA. ATP + Acetyl-CoA + HCO3- <=> ADP + Orthophosphate + Malonyl-CoA (R00742, EC 6.4.1.2). Catalysed by acetyl-CoA carboxylase carboxyl transferase subunit alpha: HPOKI898_04235; acetyl-CoA carboxylase carboxyl transferase subunit beta: HPOKI898_04990; acetyl-CoA carboxylase biotin carboxyl carrier protein: HPOKI898_05690.
Step 2: Malonyl-CoA => Malonyl-[acyl-carrier protein]. Malonyl-CoA + Acyl-carrier protein <=> CoA + Malonyl-[acyl-carrier protein] (R01626, EC 2.3.1.39). Catalysed by [acyl-carrier-protein] S-malonyltransferase: HPOKI898_00745.
Step 3: From the substrate of step 1: Acetyl-CoA => Acetyl-[acyl-carrier protein]. Reaction R01624.
Step 4: Acetyl-[acyl-carrier protein] + Malonyl-[acyl-carrier protein] => Acetoacetyl-[acp]. Reaction R04355 (HPOKI898_04230), as in step 1 of module M00083.
  Alternative to steps 3-4: Acetyl-CoA + Malonyl-[acyl-carrier protein] => Acetoacetyl-[acp]. Acetyl-CoA + Malonyl-[acyl-carrier protein] <=> Acetoacetyl-[acp] + CoA + CO2 (R10707, EC 2.3.1.180). Catalysed by 3-oxoacyl-[acyl-carrier-protein] synthase III: HPOKI898_01310.

## Further reactions
  3-Oxohexanoyl-CoA <=> Butanoyl-CoA + Acetyl-CoA. Acetyl-CoA + Butanoyl-CoA <=> CoA + 3-Oxohexanoyl-CoA (R01177, EC 2.3.1.9). Catalysed by acetyl-CoA C-acetyltransferase: HPOKI898_03585.
  Acetoacetyl-CoA <=> Acetyl-CoA. 2 Acetyl-CoA <=> CoA + Acetoacetyl-CoA (R00238, EC 2.3.1.9). Catalysed by acetyl-CoA C-acetyltransferase: HPOKI898_03585.
  Hexadecanoyl-[acp] => 3-Oxostearoyl-[acp]. Hexadecanoyl-[acp] + Malonyl-[acyl-carrier protein] <=> 3-Oxostearoyl-[acp] + Acyl-carrier protein + CO2 (R07762, EC 2.3.1.179). Catalysed by 3-oxoacyl-[acyl-carrier-protein] synthase II: HPOKI898_04230.
  3-Oxostearoyl-[acp] => (3R)-3-Hydroxyoctadecanoyl-[acyl-carrier protein]. 3-Oxostearoyl-[acp] + NADPH + H+ <=> (3R)-3-Hydroxyoctadecanoyl-[acyl-carrier protein] + NADP+ (R07763, EC 1.1.1.100). Catalysed by 3-oxoacyl-[acyl-carrier protein] reductase: HPOKI898_04215.
  (3R)-3-Hydroxyoctadecanoyl-[acyl-carrier protein] => (2E)-Octadecenoyl-[acp]. (3R)-3-Hydroxyoctadecanoyl-[acyl-carrier protein] <=> (2E)-Octadecenoyl-[acp] + H2O (R07764, EC 2.3.1.-, 4.2.1.-). Catalysed by 3-hydroxyacyl-[acyl-carrier-protein] dehydratase: HPOKI898_00410.
  (2E)-Octadecenoyl-[acp] => Octadecanoyl-[acyl-carrier protein]. (2E)-Octadecenoyl-[acp] + NADH + H+ <=> Octadecanoyl-[acyl-carrier protein] + NAD+ (R07765, EC 1.3.1.9). Catalysed by enoyl-[acyl-carrier protein] reductase I: HPOKI898_01275.

## Modules complete in this genome
  Fatty acid biosynthesis, elongation (M00083)
